A KEGG organism pathway
Organism: Paraburkholderia dioscoreae (Prokaryotes > Bacteria > Betaproteobacteria > Paraburkholderia) (part 2 of 10)
Projected from a reference pathway through KEGG orthologs, so not all of it need apply to this organism.

[Reaction sequence 6]
4. 5'-Phosphoribosyl-N-formylglycinamide <=> 2-(Formamido)-N1-(5'-phosphoribosyl)acetamidine. ATP + 5'-Phosphoribosyl-N-formylglycinamide + L-Glutamine + H2O <=> ADP + Orthophosphate + 2-(Formamido)-N1-(5'-phosphoribosyl)acetamidine + L-Glutamate (R04463, EC 6.3.5.3). Catalysed by phosphoribosylformylglycinamidine synthase: purL (PDMSB3_2042).
5. 2-(Formamido)-N1-(5'-phosphoribosyl)acetamidine <=> Aminoimidazole ribotide. ATP + 2-(Formamido)-N1-(5'-phosphoribosyl)acetamidine <=> ADP + Orthophosphate + Aminoimidazole ribotide (R04208, EC 6.3.3.1). Catalysed by phosphoribosylformylglycinamidine cyclo-ligase: purM (PDMSB3_0592).
6. Aminoimidazole ribotide <=> 5-Carboxyamino-1-(5-phospho-D-ribosyl)imidazole. ATP + Aminoimidazole ribotide + HCO3- <=> ADP + Orthophosphate + 5-Carboxyamino-1-(5-phospho-D-ribosyl)imidazole (R07404, EC 6.3.4.18). Catalysed by 5-(carboxyamino)imidazole ribonucleotide synthase: purK (PDMSB3_3677).
7. 5-Carboxyamino-1-(5-phospho-D-ribosyl)imidazole <=> 1-(5-Phospho-D-ribosyl)-5-amino-4-imidazolecarboxylate (R07405, EC 5.4.99.18). Catalysed by 5-(carboxyamino)imidazole ribonucleotide mutase: purE (PDMSB3_3678).
8. 1-(5-Phospho-D-ribosyl)-5-amino-4-imidazolecarboxylate <=> 1-(5'-Phosphoribosyl)-5-amino-4-(N-succinocarboxamide)-imidazole. ATP + 1-(5-Phospho-D-ribosyl)-5-amino-4-imidazolecarboxylate + L-Aspartate <=> ADP + Orthophosphate + 1-(5'-Phosphoribosyl)-5-amino-4-(N-succinocarboxamide)-imidazole (R04591, EC 6.3.2.6). Catalysed by phosphoribosylaminoimidazole-succinocarboxamide synthase: purC (PDMSB3_3679).
9. 1-(5'-Phosphoribosyl)-5-amino-4-(N-succinocarboxamide)-imidazole <=> 1-(5'-Phosphoribosyl)-5-amino-4-imidazolecarboxamide. 1-(5'-Phosphoribosyl)-5-amino-4-(N-succinocarboxamide)-imidazole <=> Fumarate + 1-(5'-Phosphoribosyl)-5-amino-4-imidazolecarboxamide (R04559, EC 4.3.2.2). Catalysed by adenylosuccinate lyase: purB (PDMSB3_3778).
10. 1-(5'-Phosphoribosyl)-5-amino-4-imidazolecarboxamide <=> 1-(5'-Phosphoribosyl)-5-formamido-4-imidazolecarboxamide. 10-Formyltetrahydrofolate + 1-(5'-Phosphoribosyl)-5-amino-4-imidazolecarboxamide <=> Tetrahydrofolate + 1-(5'-Phosphoribosyl)-5-formamido-4-imidazolecarboxamide (R04560, EC 2.1.2.3). Catalysed by phosphoribosylaminoimidazolecarboxamide formyltransferase / IMP cyclohydrolase: purH (PDMSB3_3751).
11. 1-(5'-Phosphoribosyl)-5-formamido-4-imidazolecarboxamide <=> IMP. IMP + H2O <=> 1-(5'-Phosphoribosyl)-5-formamido-4-imidazolecarboxamide (R01127, EC 3.5.4.10). Catalysed by phosphoribosylaminoimidazolecarboxamide formyltransferase / IMP cyclohydrolase: purH.

[Reaction sequence 7]
1. beta-D-Glucose 6-phosphate <=> D-Glucono-1,5-lactone 6-phosphate. beta-D-Glucose 6-phosphate + NADP+ <=> D-Glucono-1,5-lactone 6-phosphate + NADPH + H+ (R02736, EC 1.1.1.363, 1.1.1.49). Catalysed by glucose-6-phosphate 1-dehydrogenase: zwf (PDMSB3_0925), zwf (PDMSB3_1301.1), zwf (PDMSB3_3245.1). Alternatively: beta-D-Glucose 6-phosphate + NAD+ <=> D-Glucono-1,5-lactone 6-phosphate + NADH + H+ (R10907, EC 1.1.1.363). Catalysed by glucose-6-phosphate 1-dehydrogenase: zwf.
2. D-Glucono-1,5-lactone 6-phosphate <=> 6-Phospho-D-gluconate. D-Glucono-1,5-lactone 6-phosphate + H2O <=> 6-Phospho-D-gluconate (R02035, EC 3.1.1.31). Catalysed by 6-phosphogluconolactonase: PDMSB3_0924; 6-phosphogluconolactonase: PDMSB3_1220.
3. 6-Phospho-D-gluconate <=> D-Ribulose 5-phosphate. 6-Phospho-D-gluconate + NADP+ <=> D-Ribulose 5-phosphate + CO2 + NADPH + H+ (R01528, EC 1.1.1.44). Catalysed by 6-phosphogluconate dehydrogenase: gnd (PDMSB3_0892.1), PDMSB3_1769.1. Alternatively: 6-Phospho-D-gluconate + NAD+ <=> D-Ribulose 5-phosphate + CO2 + NADH + H+ (R10221, EC 1.1.1.343). Catalysed by 6-phosphogluconate dehydrogenase: gnd, PDMSB3_1769.1.
4. D-Ribulose 5-phosphate <=> D-Xylulose 5-phosphate. Reaction R01529 (rpe), as in step 13 of reaction sequence 3.
5. From the product of step 3: D-Ribulose 5-phosphate <=> D-Ribose 5-phosphate. Reaction R01056 (rpiA), as in step 12 of reaction sequence 3.
6. D-Ribose 5-phosphate + D-Xylulose 5-phosphate <=> Sedoheptulose 7-phosphate + D-Glyceraldehyde 3-phosphate. Reaction R01641 (tktA, tkt), as in step 11 of reaction sequence 3.
7. Sedoheptulose 7-phosphate + D-Glyceraldehyde 3-phosphate <=> D-Erythrose 4-phosphate + D-Fructose 6-phosphate. Reaction R08575 (talB), as in step 9 of reaction sequence 3.
8. D-Erythrose 4-phosphate + D-Xylulose 5-phosphate <=> D-Fructose 6-phosphate + D-Glyceraldehyde 3-phosphate. Reaction R01067 (tktA, tkt), as in step 7 of reaction sequence 3.
9. D-Fructose 6-phosphate <=> alpha-D-Glucose 6-phosphate. alpha-D-Glucose 6-phosphate <=> D-Fructose 6-phosphate (R13199, EC 5.3.1.9). Catalysed by glucose-6-phosphate isomerase: pgi (PDMSB3_2038).
10. alpha-D-Glucose 6-phosphate <=> beta-D-Glucose 6-phosphate (R02739, EC 5.3.1.9). Catalysed by glucose-6-phosphate isomerase: pgi.

[Reaction sequence 8]
1. Pyruvate <=> (S)-2-Acetolactate. (S)-2-Acetolactate + CO2 <=> 2 Pyruvate (R00226, EC 2.2.1.6). Catalysed by acetolactate synthase I/II/III large subunit: PDMSB3_1227, ilvI (PDMSB3_1301), PDMSB3_3299.1, PDMSB3_4284; acetolactate synthase I/III small subunit: ilvH (PDMSB3_1302).
2. (S)-2-Acetolactate <=> 3-Hydroxy-3-methyl-2-oxobutanoic acid (R05071, EC 1.1.1.86). Catalysed by ketol-acid reductoisomerase: ilvC (PDMSB3_0997), ilvC (PDMSB3_1303).
3. 3-Hydroxy-3-methyl-2-oxobutanoic acid => (R)-2,3-Dihydroxy-3-methylbutanoate. (R)-2,3-Dihydroxy-3-methylbutanoate + NADP+ <=> 3-Hydroxy-3-methyl-2-oxobutanoic acid + NADPH + H+ (R04440, EC 1.1.1.86). Catalysed by ketol-acid reductoisomerase: ilvC.
* Alternative to steps 2-3: (S)-2-Acetolactate => (R)-2,3-Dihydroxy-3-methylbutanoate. (R)-2,3-Dihydroxy-3-methylbutanoate + NADP+ <=> (S)-2-Acetolactate + NADPH + H+ (R04439, EC 1.1.1.86). Catalysed by ketol-acid reductoisomerase: ilvC.
4. (R)-2,3-Dihydroxy-3-methylbutanoate <=> 3-Methyl-2-oxobutanoic acid. (R)-2,3-Dihydroxy-3-methylbutanoate <=> 3-Methyl-2-oxobutanoic acid + H2O (R04441, EC 4.2.1.9). Catalysed by dihydroxy-acid dehydratase: ilvD (PDMSB3_0391.1), ilvD (PDMSB3_0866), ilvD (PDMSB3_1584.1).
5. 3-Methyl-2-oxobutanoic acid <=> L-Valine. L-Valine + 2-Oxoglutarate <=> 3-Methyl-2-oxobutanoic acid + L-Glutamate (R01214, EC 2.6.1.42). Catalysed by branched-chain amino acid aminotransferase: ilvE (PDMSB3_3087.1), ilvE (PDMSB3_3685).
6. New starting compound: 2-Oxobutanoate <=> (S)-2-Aceto-2-hydroxybutanoate. Pyruvate + 2-Oxobutanoate <=> (S)-2-Aceto-2-hydroxybutanoate + CO2 (R08648, EC 2.2.1.6). Catalysed by acetolactate synthase I/II/III large subunit: PDMSB3_1227, ilvI, PDMSB3_3299.1, PDMSB3_4284; acetolactate synthase I/III small subunit: ilvH.
7. (S)-2-Aceto-2-hydroxybutanoate <=> (R)-3-Hydroxy-3-methyl-2-oxopentanoate (R05069, EC 1.1.1.86). Catalysed by ketol-acid reductoisomerase: ilvC.
8. (R)-3-Hydroxy-3-methyl-2-oxopentanoate => (R)-2,3-Dihydroxy-3-methylpentanoate. (R)-2,3-Dihydroxy-3-methylpentanoate + NADP+ <=> (R)-3-Hydroxy-3-methyl-2-oxopentanoate + NADPH + H+ (R05068, EC 1.1.1.86). Catalysed by ketol-acid reductoisomerase: ilvC.
9. (R)-2,3-Dihydroxy-3-methylpentanoate <=> (S)-3-Methyl-2-oxopentanoic acid. (R)-2,3-Dihydroxy-3-methylpentanoate <=> (S)-3-Methyl-2-oxopentanoic acid + H2O (R05070, EC 4.2.1.9). Catalysed by dihydroxy-acid dehydratase: ilvD.
10. (S)-3-Methyl-2-oxopentanoic acid <=> L-Isoleucine. L-Isoleucine + 2-Oxoglutarate <=> (S)-3-Methyl-2-oxopentanoic acid + L-Glutamate (R02199, EC 2.6.1.42). Catalysed by branched-chain amino acid aminotransferase: ilvE.

[Reaction sequence 9]
1. alpha-D-Glucose <=> alpha-D-Glucose 6-phosphate. ATP + alpha-D-Glucose <=> ADP + alpha-D-Glucose 6-phosphate (R01786, EC 2.7.1.2). Catalysed by glucokinase: glk (PDMSB3_0923). Alternatively: Polyphosphate + alpha-D-Glucose <=> Polyphosphate + alpha-D-Glucose 6-phosphate (R02189, EC 2.7.1.63). Catalysed by polyphosphate glucokinase: PDMSB3_3244.1.
2. alpha-D-Glucose 6-phosphate <=> D-Fructose 6-phosphate. Reaction R13199 (pgi), as in step 9 of reaction sequence 7.
3. D-Fructose 6-phosphate <=> D-Fructose 1,6-bisphosphate. ATP + D-Fructose 6-phosphate <=> ADP + D-Fructose 1,6-bisphosphate (R00756, EC 2.7.1.11). Catalysed by 6-phosphofructokinase 2: pfkB (PDMSB3_2457).
4. D-Fructose 1,6-bisphosphate <=> Glycerone phosphate + D-Glyceraldehyde 3-phosphate. Reaction R01068 (PDMSB3_1775.1, cbbAP, fda), as in step 5 of reaction sequence 3.
5. Glycerone phosphate <=> D-Glyceraldehyde 3-phosphate. Reaction R01015 (tpiA), as in step 4 of reaction sequence 3.
6. D-Glyceraldehyde 3-phosphate <=> 3-Phospho-D-glyceroyl phosphate. Reaction R01061 (gapA), as in step 3 of reaction sequence 3.
7. 3-Phospho-D-glyceroyl phosphate <=> 3-Phospho-D-glycerate. Reaction R01512 (pgk), as in step 2 of reaction sequence 3.
8. 3-Phospho-D-glycerate <=> 2-Phospho-D-glycerate. 2-Phospho-D-glycerate <=> 3-Phospho-D-glycerate (R01518, EC 5.4.2.11). Catalysed by 2,3-bisphosphoglycerate-dependent phosphoglycerate mutase: gpmA (PDMSB3_0361), gpmA (PDMSB3_2173.1); 2,3-bisphosphoglycerate-dependent phosphoglycerate mutase: PDMSB3_3757.
9. 2-Phospho-D-glycerate <=> Phosphoenolpyruvate. 2-Phospho-D-glycerate <=> Phosphoenolpyruvate + H2O (R00658, EC 4.2.1.11). Catalysed by enolase 1/2/3: eno (PDMSB3_2845).
10. Phosphoenolpyruvate <=> Pyruvate. ATP + Pyruvate <=> ADP + Phosphoenolpyruvate (R00200, EC 2.7.1.40). Catalysed by pyruvate kinase: pykA (PDMSB3_3681).

[Reaction sequence 10]
1. L-Glutamate <=> L-Glutamyl-tRNA(Glu). tRNA(Glu) + L-Glutamate + ATP <=> L-Glutamyl-tRNA(Glu) + Diphosphate + AMP (R05578, EC 6.1.1.17). Catalysed by glutamyl-tRNA synthetase: gltX (PDMSB3_2639).
2. L-Glutamyl-tRNA(Glu) <=> (S)-4-Amino-5-oxopentanoate. L-Glutamyl-tRNA(Glu) + NADPH + H+ <=> (S)-4-Amino-5-oxopentanoate + tRNA(Glu) + NADP+ (R04109, EC 1.2.1.70). Catalysed by glutamyl-tRNA reductase: hemA (PDMSB3_3948).
3. (S)-4-Amino-5-oxopentanoate <=> 5-Aminolevulinate. 5-Aminolevulinate <=> (S)-4-Amino-5-oxopentanoate (R02272, EC 5.4.3.8). Catalysed by glutamate-1-semialdehyde 2,1-aminomutase: PDMSB3_2405.1, hemL (PDMSB3_3415).
4. 5-Aminolevulinate <=> Porphobilinogen. 2 5-Aminolevulinate <=> Porphobilinogen + 2 H2O (R00036, EC 4.2.1.24). Catalysed by porphobilinogen synthase: hemB (PDMSB3_4050).
5. Porphobilinogen <=> Hydroxymethylbilane. 4 Porphobilinogen + H2O <=> Hydroxymethylbilane + 4 Ammonia (R00084, EC 2.5.1.61). Catalysed by hydroxymethylbilane synthase: hemC (PDMSB3_0973).
6. Hydroxymethylbilane <=> Uroporphyrinogen III. Hydroxymethylbilane <=> Uroporphyrinogen III + H2O (R03165, EC 4.2.1.75). Catalysed by uroporphyrinogen III methyltransferase / synthase: PDMSB3_0974.
7. Uroporphyrinogen III <=> Coproporphyrinogen III. Uroporphyrinogen III <=> Coproporphyrinogen III + 4 CO2 (R03197, EC 4.1.1.37). Catalysed by uroporphyrinogen decarboxylase: hemE (PDMSB3_4291).
8. Coproporphyrinogen III <=> Protoporphyrinogen IX. Coproporphyrinogen III + Oxygen <=> Protoporphyrinogen IX + 2 CO2 + 2 H2O (R03220, EC 1.3.3.3). Catalysed by coproporphyrinogen III oxidase: hemF (PDMSB3_1269). Alternatively: Coproporphyrinogen III + 2 S-Adenosyl-L-methionine <=> Protoporphyrinogen IX + 2 CO2 + 2 L-Methionine + 2 5'-Deoxyadenosine (R06895, EC 1.3.98.3). Catalysed by oxygen-independent coproporphyrinogen III oxidase: hemN (PDMSB3_3488).
9. Protoporphyrinogen IX <=> Protoporphyrin. Protoporphyrinogen IX + 3 Acceptor <=> Protoporphyrin + 3 Reduced acceptor (R12605, EC 1.3.99.-). Catalysed by protoporphyrinogen IX oxidase: PDMSB3_3795.
10. Protoporphyrin <=> Heme. Protoporphyrin + Fe2+ <=> Heme + 2 H+ (R00310, EC 4.98.1.1). Catalysed by protoporphyrin/coproporphyrin ferrochelatase: hemH (PDMSB3_0576).

[Reaction sequence 11]
1. L-Aspartate <=> 4-Phospho-L-aspartate. ATP + L-Aspartate <=> ADP + 4-Phospho-L-aspartate (R00480, EC 2.7.2.4). Catalysed by aspartate kinase: lysC (PDMSB3_2654).
2. 4-Phospho-L-aspartate <=> L-Aspartate 4-semialdehyde. L-Aspartate 4-semialdehyde + Orthophosphate + NADP+ <=> 4-Phospho-L-aspartate + NADPH + H+ (R02291, EC 1.2.1.11). Catalysed by aspartate-semialdehyde dehydrogenase: asd (PDMSB3_0167.1).
3. L-Aspartate 4-semialdehyde <=> (2S,4S)-4-Hydroxy-2,3,4,5-tetrahydrodipicolinate. L-Aspartate 4-semialdehyde + Pyruvate <=> (2S,4S)-4-Hydroxy-2,3,4,5-tetrahydrodipicolinate + H2O (R10147, EC 4.3.3.7). Catalysed by 4-hydroxy-tetrahydrodipicolinate synthase: dapA (PDMSB3_1007.1), dapA (PDMSB3_2833), PDMSB3_3330.1, PDMSB3_3337.1, PDMSB3_3347.1, PDMSB3_3438.
4. (2S,4S)-4-Hydroxy-2,3,4,5-tetrahydrodipicolinate <=> 2,3,4,5-Tetrahydrodipicolinate. 2,3,4,5-Tetrahydrodipicolinate + NAD+ + H2O <=> (2S,4S)-4-Hydroxy-2,3,4,5-tetrahydrodipicolinate + NADH + H+ (R04198, EC 1.17.1.8). Catalysed by 4-hydroxy-tetrahydrodipicolinate reductase: dapB (PDMSB3_3802). Alternatively: 2,3,4,5-Tetrahydrodipicolinate + NADP+ + H2O <=> (2S,4S)-4-Hydroxy-2,3,4,5-tetrahydrodipicolinate + NADPH + H+ (R04199, EC 1.17.1.8). Catalysed by 4-hydroxy-tetrahydrodipicolinate reductase: dapB.
5. 2,3,4,5-Tetrahydrodipicolinate <=> N-Succinyl-2-L-amino-6-oxoheptanedioate. Succinyl-CoA + 2,3,4,5-Tetrahydrodipicolinate + H2O <=> CoA + N-Succinyl-2-L-amino-6-oxoheptanedioate (R04365, EC 2.3.1.117). Catalysed by 2,3,4,5-tetrahydropyridine-2,6-dicarboxylate N-succinyltransferase: dapD (PDMSB3_2607).
6. N-Succinyl-2-L-amino-6-oxoheptanedioate <=> N-Succinyl-LL-2,6-diaminoheptanedioate. N-Succinyl-LL-2,6-diaminoheptanedioate + 2-Oxoglutarate <=> N-Succinyl-2-L-amino-6-oxoheptanedioate + L-Glutamate (R04475, EC 2.6.1.17). Catalysed by acetylornithine/N-succinyldiaminopimelate aminotransferase: argD (PDMSB3_3536); N-succinyldiaminopimelate aminotransferase: PDMSB3_2606.
7. N-Succinyl-LL-2,6-diaminoheptanedioate <=> LL-2,6-Diaminoheptanedioate. N-Succinyl-LL-2,6-diaminoheptanedioate + H2O <=> Succinate + LL-2,6-Diaminoheptanedioate (R02734, EC 3.5.1.18). Catalysed by succinyl-diaminopimelate desuccinylase: dapE (PDMSB3_2609).
8. LL-2,6-Diaminoheptanedioate <=> meso-2,6-Diaminoheptanedioate (R02735, EC 5.1.1.7). Catalysed by diaminopimelate epimerase: dapF (PDMSB3_0147).
9. meso-2,6-Diaminoheptanedioate <=> L-Lysine. meso-2,6-Diaminoheptanedioate <=> L-Lysine + CO2 (R00451, EC 4.1.1.20). Catalysed by diaminopimelate decarboxylase: PDMSB3_3336.1, lysA (PDMSB3_4042).

[Reaction sequence 12]
1. Cob(II)yrinate a,c diamide <=> Adenosyl cobyrinate a,c diamide. 2 ATP + 2 Cob(II)yrinate a,c diamide + [Reduced NADPH---hemoprotein reductase] <=> 2 Triphosphate + 2 Adenosyl cobyrinate a,c diamide + [Oxidized NADPH---hemoprotein reductase] (R12184, EC 2.5.1.17). Catalysed by cob(I)alamin adenosyltransferase: cobO (PDMSB3_0566); cob(I)alamin adenosyltransferase: cobO (PDMSB3_1433.1).
2. Adenosyl cobyrinate a,c diamide <=> Adenosyl cobyrinate hexaamide. Adenosyl cobyrinate a,c diamide + 4 L-Glutamine + 4 ATP + 4 H2O <=> Adenosyl cobyrinate hexaamide + 4 L-Glutamate + 4 Orthophosphate + 4 ADP (R05225, EC 6.3.5.10). Catalysed by adenosylcobyric acid synthase: cobQ (PDMSB3_0885).
3. Adenosyl cobyrinate hexaamide <=> Adenosyl cobinamide. ATP + Adenosyl cobyrinate hexaamide + (R)-1-Aminopropan-2-ol <=> ADP + Orthophosphate + Adenosyl cobinamide (R07302, EC 6.3.1.10). Catalysed by cobalamin biosynthesis protein CobC: cobC (PDMSB3_0882); adenosylcobinamide-phosphate synthase: cobD (PDMSB3_0883), cobD (PDMSB3_3274).
4. Adenosyl cobinamide <=> Adenosyl cobinamide phosphate. Adenosyl cobinamide + ATP <=> Adenosyl cobinamide phosphate + ADP (R05221, EC 2.7.1.156). Catalysed by adenosylcobinamide kinase / adenosylcobinamide-phosphate guanylyltransferase: cobP (PDMSB3_0884). Alternatively: Adenosyl cobinamide + GTP <=> Adenosyl cobinamide phosphate + GDP (R06558, EC 2.7.1.156). Catalysed by adenosylcobinamide kinase / adenosylcobinamide-phosphate guanylyltransferase: cobP.
* Alternative to steps 3-4: Adenosyl cobyrinate hexaamide <=> Adenosyl cobinamide phosphate. Adenosyl cobyrinate hexaamide + D-1-Aminopropan-2-ol O-phosphate + ATP <=> Adenosyl cobinamide phosphate + ADP + Orthophosphate (R06529, EC 6.3.1.10). Catalysed by cobalamin biosynthesis protein CobC: cobC; adenosylcobinamide-phosphate synthase: cobD.
5. Adenosyl cobinamide phosphate <=> Adenosine-GDP-cobinamide. Adenosyl cobinamide phosphate + GTP <=> Adenosine-GDP-cobinamide + Diphosphate (R05222, EC 2.7.7.62). Catalysed by adenosylcobinamide kinase / adenosylcobinamide-phosphate guanylyltransferase: cobP.
6. New starting compound: Dimethylbenzimidazole <=> N1-(5-Phospho-alpha-D-ribosyl)-5,6-dimethylbenzimidazole. Nicotinate D-ribonucleotide + Dimethylbenzimidazole <=> Nicotinate + N1-(5-Phospho-alpha-D-ribosyl)-5,6-dimethylbenzimidazole + H+ (R04148, EC 2.4.2.21). Catalysed by nicotinate-nucleotide--dimethylbenzimidazole phosphoribosyltransferase: cobT (PDMSB3_0878).
7. N1-(5-Phospho-alpha-D-ribosyl)-5,6-dimethylbenzimidazole <=> alpha-Ribazole. N1-(5-Phospho-alpha-D-ribosyl)-5,6-dimethylbenzimidazole + H2O <=> alpha-Ribazole + Orthophosphate (R04594, EC 3.1.3.73). Catalysed by alpha-ribazole phosphatase: PDMSB3_0880.
8. Adenosine-GDP-cobinamide + alpha-Ribazole <=> Cobamide coenzyme. Cobamide coenzyme + GMP <=> Adenosine-GDP-cobinamide + alpha-Ribazole (R05223, EC 2.7.8.26). Catalysed by adenosylcobinamide-GDP ribazoletransferase: cobS (PDMSB3_0879).

[Reaction sequence 13]
1. Oxaloacetate <=> Phosphoenolpyruvate. GTP + Oxaloacetate <=> GDP + Phosphoenolpyruvate + CO2 (R00431, EC 4.1.1.32). Catalysed by phosphoenolpyruvate carboxykinase (GTP): pckG (PDMSB3_0101). Alternatively: ITP + Oxaloacetate <=> IDP + Phosphoenolpyruvate + CO2 (R00726, EC 4.1.1.32). Catalysed by phosphoenolpyruvate carboxykinase (GTP): pckG.
2. Phosphoenolpyruvate <=> 2-Phospho-D-glycerate. Reaction R00658 (eno), as in step 9 of reaction sequence 9.
3. 2-Phospho-D-glycerate <=> 3-Phospho-D-glycerate. Reaction R01518 (gpmA, PDMSB3_3757), as in step 8 of reaction sequence 9.
4. 3-Phospho-D-glycerate <=> 3-Phospho-D-glyceroyl phosphate. Reaction R01512 (pgk), as in step 2 of reaction sequence 3.
5. 3-Phospho-D-glyceroyl phosphate <=> D-Glyceraldehyde 3-phosphate. Reaction R01061 (gapA), as in step 3 of reaction sequence 3.
6. D-Glyceraldehyde 3-phosphate <=> Glycerone phosphate. Reaction R01015 (tpiA), as in step 4 of reaction sequence 3.
7. Glycerone phosphate + D-Glyceraldehyde 3-phosphate <=> D-Fructose 1,6-bisphosphate. Reaction R01068 (PDMSB3_1775.1, cbbAP, fda), as in step 5 of reaction sequence 3.
8. D-Fructose 1,6-bisphosphate <=> D-Fructose 6-phosphate. Reaction R00762 (fbp), as in step 6 of reaction sequence 3.

[Reaction sequence 14]
1. Chorismate <=> 4-Hydroxybenzoate. 4-Hydroxybenzoate + Pyruvate <=> Chorismate (R01302, EC 4.1.3.40). Catalysed by chorismate lyase: ubiC (PDMSB3_1196).
2. 4-Hydroxybenzoate + all-trans-Polyprenyl diphosphate <=> 4-Hydroxy-3-polyprenylbenzoate. all-trans-Polyprenyl diphosphate + 4-Hydroxybenzoate <=> 4-Hydroxy-3-polyprenylbenzoate + Diphosphate (R05000, EC 2.5.1.39). Catalysed by 4-hydroxybenzoate polyprenyltransferase: ubiA (PDMSB3_0559).
3. 4-Hydroxy-3-polyprenylbenzoate <=> 2-Polyprenylphenol. 2-Polyprenylphenol + CO2 <=> 4-Hydroxy-3-polyprenylbenzoate (R04985, EC 4.1.1.98). Catalysed by 4-hydroxy-3-polyprenylbenzoate decarboxylase: ubiD (PDMSB3_3473); flavin prenyltransferase: ubiX (PDMSB3_0740.1), ubiX (PDMSB3_3952).
4. 2-Polyprenylphenol <=> 2-Polyprenyl-6-hydroxyphenol. 2-Polyprenylphenol + NADPH + H+ + Oxygen <=> 2-Polyprenyl-6-hydroxyphenol + NADP+ + H2O (R08768, EC 1.14.13.240). Catalysed by 2-polyprenylphenol 6-hydroxylase: PDMSB3_3931.
5. 2-Polyprenyl-6-hydroxyphenol <=> 2-Polyprenyl-6-methoxyphenol. 2-Polyprenyl-6-hydroxyphenol + S-Adenosyl-L-methionine <=> 2-Polyprenyl-6-methoxyphenol + S-Adenosyl-L-homocysteine (R08769, EC 2.1.1.222). Catalysed by 2-polyprenyl-6-hydroxyphenyl methylase / 3-demethylubiquinone-9 3-methyltransferase: ubiG (PDMSB3_3316).
6. 2-Polyprenyl-6-methoxyphenol <=> 2-Methoxy-6-all-trans-polyprenyl-1,4-benzoquinol. 2-Polyprenyl-6-methoxyphenol + Oxygen <=> 2-Methoxy-6-all-trans-polyprenyl-1,4-benzoquinol + H2O (R12658, EC 1.14.13.-). Catalysed by 2-octaprenyl-6-methoxyphenol hydroxylase: PDMSB3_3748.
7. 2-Methoxy-6-all-trans-polyprenyl-1,4-benzoquinol <=> 5-Methoxy-2-methyl-3-(all-trans-polyprenyl)benzene-1,4-diol. S-Adenosyl-L-methionine + 2-Methoxy-6-all-trans-polyprenyl-1,4-benzoquinol <=> S-Adenosyl-L-homocysteine + 5-Methoxy-2-methyl-3-(all-trans-polyprenyl)benzene-1,4-diol (R09737, EC 2.1.1.201). Catalysed by demethylmenaquinone methyltransferase / 2-methoxy-6-polyprenyl-1,4-benzoquinol methylase: ubiE (PDMSB3_0487).
8. 5-Methoxy-2-methyl-3-(all-trans-polyprenyl)benzene-1,4-diol <=> 3-Demethylubiquinol. 5-Methoxy-2-methyl-3-(all-trans-polyprenyl)benzene-1,4-diol + Reduced acceptor + Oxygen <=> 3-Demethylubiquinol + Acceptor + H2O (R12067, EC 1.14.99.60). Catalysed by 3-demethoxyubiquinol 3-hydroxylase: coq (PDMSB3_3900).
9. 3-Demethylubiquinol <=> Ubiquinol. S-Adenosyl-L-methionine + 3-Demethylubiquinol <=> S-Adenosyl-L-homocysteine + Ubiquinol (R12657, EC 2.1.1.64). Catalysed by 2-polyprenyl-6-hydroxyphenyl methylase / 3-demethylubiquinone-9 3-methyltransferase: ubiG.

[Reaction sequence 15]
1. Oxaloacetate + Propanoyl-CoA <=> 2-Methylcitrate. 2-Methylcitrate + CoA <=> Propanoyl-CoA + Oxaloacetate + H2O (R00931, EC 2.3.3.5). Catalysed by 2-methylcitrate synthase: prpC.
2. 2-Methylcitrate <=> 2-Methyl-trans-aconitate. 2-Methylcitrate <=> 2-Methyl-trans-aconitate + H2O (R11263, EC 4.2.1.117). Catalysed by 2-methylcitrate dehydratase (2-methyl-trans-aconitate forming): acnD (PDMSB3_0793.1).
3. 2-Methyl-trans-aconitate <=> (Z)-But-2-ene-1,2,3-tricarboxylate (R11264, EC 5.3.3.-). Catalysed by 2-methylaconitate isomerase: PDMSB3_0794.1.
* Alternative to steps 2-3: 2-Methylcitrate <=> (Z)-But-2-ene-1,2,3-tricarboxylate. 2-Methylcitrate <=> (Z)-But-2-ene-1,2,3-tricarboxylate + H2O (R04424, EC 4.2.1.79). Catalysed by 2-methylcitrate dehydratase: prpD (PDMSB3_0147.1).
4. (Z)-But-2-ene-1,2,3-tricarboxylate <=> (2S,3R)-3-Hydroxybutane-1,2,3-tricarboxylate. (2S,3R)-3-Hydroxybutane-1,2,3-tricarboxylate <=> (Z)-But-2-ene-1,2,3-tricarboxylate + H2O (R04425, EC 4.2.1.99). Catalysed by aconitate hydratase 2 / 2-methylisocitrate dehydratase: acnB; aconitate hydratase A / 2-methylisocitrate dehydratase: acnA.
5. (2S,3R)-3-Hydroxybutane-1,2,3-tricarboxylate <=> Succinate. (2S,3R)-3-Hydroxybutane-1,2,3-tricarboxylate <=> Pyruvate + Succinate (R00409, EC 4.1.3.30). Catalysed by isocitrate/methylisocitrate lyase: aceA (PDMSB3_2628).
6. Succinate <=> Fumarate. Reaction R02164 (sdhA, sdhB, PDMSB3_0156.1, PDMSB3_0157.1), as in step 8 of reaction sequence 4.
7. Fumarate <=> (S)-Malate. Reaction R01082 (fumA, fumC), as in step 9 of reaction sequence 4.
8. (S)-Malate <=> Oxaloacetate. Reaction R00342 (mdh), as in step 10 of reaction sequence 4.

[Reaction sequence 16]
1. ADP <=> dADP. dADP + Thioredoxin disulfide + H2O <=> Thioredoxin + ADP (R02017, EC 1.17.4.1). Catalysed by ribonucleoside-diphosphate reductase alpha chain: PDMSB3_1384.1, nrdA (PDMSB3_3854); ribonucleoside-diphosphate reductase beta chain: nrdB (PDMSB3_3853).
2. dADP <=> dATP. ATP + dADP <=> ADP + dATP (R01137, EC 2.7.4.6). Catalysed by nucleoside-diphosphate kinase: ndk (PDMSB3_2828).
3. New starting compound: GDP <=> dGDP. dGDP + Thioredoxin disulfide + H2O <=> GDP + Thioredoxin (R02019, EC 1.17.4.1). Catalysed by ribonucleoside-diphosphate reductase alpha chain: PDMSB3_1384.1, nrdA; ribonucleoside-diphosphate reductase beta chain: nrdB.
4. dGDP <=> dGTP. ATP + dGDP <=> ADP + dGTP (R01857, EC 2.7.4.6). Catalysed by nucleoside-diphosphate kinase: ndk.
5. New starting compound: CDP <=> dCDP. dCDP + Thioredoxin disulfide + H2O <=> Thioredoxin + CDP (R02024, EC 1.17.4.1). Catalysed by ribonucleoside-diphosphate reductase alpha chain: PDMSB3_1384.1, nrdA; ribonucleoside-diphosphate reductase beta chain: nrdB.
6. dCDP <=> dCTP. ATP + dCDP <=> ADP + dCTP (R02326, EC 2.7.4.6). Catalysed by nucleoside-diphosphate kinase: ndk.
7. New starting compound: UDP <=> dUDP. dUDP + Thioredoxin disulfide + H2O <=> Thioredoxin + UDP (R02018, EC 1.17.4.1). Catalysed by ribonucleoside-diphosphate reductase alpha chain: PDMSB3_1384.1, nrdA; ribonucleoside-diphosphate reductase beta chain: nrdB.
8. dUDP <=> dUTP. ATP + dUDP <=> ADP + dUTP (R02331, EC 2.7.4.6). Catalysed by nucleoside-diphosphate kinase: ndk.

[Reaction sequence 17]
1. L-Aspartate <=> Iminoaspartate. L-Aspartate + Oxygen <=> Iminoaspartate + Hydrogen peroxide (R00481, EC 1.4.3.16). Catalysed by L-aspartate oxidase: nadB (PDMSB3_3548). Alternatively: L-Aspartate + NAD+ <=> Iminoaspartate + NADH + H+ (R07410, EC 1.4.1.21). Catalysed by aspartate dehydrogenase: nadX (PDMSB3_3298.1). Alternatively: L-Aspartate + NADP+ <=> Iminoaspartate + NADPH + H+ (R07407, EC 1.4.1.21). Catalysed by aspartate dehydrogenase: nadX.
2. Iminoaspartate <=> Quinolinate. Quinolinate + 2 H2O + Orthophosphate <=> Iminoaspartate + Glycerone phosphate (R04292, EC 2.5.1.72). Catalysed by quinolinate synthase: nadA (PDMSB3_3550).
3. Quinolinate <=> Nicotinate D-ribonucleotide. Nicotinate D-ribonucleotide + Diphosphate + CO2 <=> Quinolinate + 5-Phospho-alpha-D-ribose 1-diphosphate (R03348, EC 2.4.2.19). Catalysed by nicotinate-nucleotide pyrophosphorylase (carboxylating): nadC (PDMSB3_3549).
4. Nicotinate D-ribonucleotide <=> Deamino-NAD+. ATP + Nicotinate D-ribonucleotide <=> Diphosphate + Deamino-NAD+ (R03005, EC 2.7.7.18). Catalysed by nicotinate-nucleotide adenylyltransferase: nadD (PDMSB3_1268).
5. Deamino-NAD+ <=> NAD+. ATP + Deamino-NAD+ + Ammonia <=> AMP + Diphosphate + NAD+ (R00189, EC 6.3.1.5). Catalysed by NAD+ synthase: nadE (PDMSB3_1169.1). Alternatively: ATP + Deamino-NAD+ + L-Glutamine + H2O <=> AMP + Diphosphate + NAD+ + L-Glutamate (R00257, EC 6.3.5.1). Catalysed by NAD+ synthase (glutamine-hydrolysing): nadE (PDMSB3_1136).

[Reaction sequence 18]
1. Benzoate <=> (1R,6S)-1,6-Dihydroxycyclohexa-2,4-diene-1-carboxylate. Benzoate + NADH + H+ + Oxygen <=> (1R,6S)-1,6-Dihydroxycyclohexa-2,4-diene-1-carboxylate + NAD+ (R05621, EC 1.14.12.10). Catalysed by benzoate/toluate 1,2-dioxygenase subunit alpha: benA (PDMSB3_2243.1); benzoate/toluate 1,2-dioxygenase subunit beta: benB (PDMSB3_2244.1); benzoate/toluate 1,2-dioxygenase reductase component: benC (PDMSB3_2245.1).
2. (1R,6S)-1,6-Dihydroxycyclohexa-2,4-diene-1-carboxylate <=> Catechol. (1R,6S)-1,6-Dihydroxycyclohexa-2,4-diene-1-carboxylate + NAD+ <=> Catechol + NADH + CO2 + H+ (R00813, EC 1.3.1.25). Catalysed by dihydroxycyclohexadiene carboxylate dehydrogenase: benD (PDMSB3_2246.1).
3. New starting compound: Toluate <=> cis-1,2-Dihydroxy-4-methylcyclohexa-3,5-diene-1-carboxylate. Toluate + Oxygen + NADH + H+ <=> cis-1,2-Dihydroxy-4-methylcyclohexa-3,5-diene-1-carboxylate + NAD+ (R05290, EC 1.14.12.-). Catalysed by benzoate/toluate 1,2-dioxygenase subunit alpha: benA; benzoate/toluate 1,2-dioxygenase subunit beta: benB; benzoate/toluate 1,2-dioxygenase reductase component: benC.
4. cis-1,2-Dihydroxy-4-methylcyclohexa-3,5-diene-1-carboxylate <=> 4-Methylcatechol. cis-1,2-Dihydroxy-4-methylcyclohexa-3,5-diene-1-carboxylate + NAD+ <=> 4-Methylcatechol + CO2 + NADH + H+ (R05292, EC 1.3.1.67). Catalysed by dihydroxycyclohexadiene carboxylate dehydrogenase: benD.
5. New starting compound: o-Toluate <=> 1,2-Dihydroxy-6-methylcyclohexa-3,5-dienecarboxylate. o-Toluate + Oxygen + NADH + H+ <=> 1,2-Dihydroxy-6-methylcyclohexa-3,5-dienecarboxylate + NAD+ (R05428, EC 1.14.12.-). Catalysed by benzoate/toluate 1,2-dioxygenase subunit alpha: benA; benzoate/toluate 1,2-dioxygenase subunit beta: benB; benzoate/toluate 1,2-dioxygenase reductase component: benC.
6. 1,2-Dihydroxy-6-methylcyclohexa-3,5-dienecarboxylate <=> 2,3-Dihydroxytoluene. 1,2-Dihydroxy-6-methylcyclohexa-3,5-dienecarboxylate + NAD+ <=> 2,3-Dihydroxytoluene + NADH + CO2 + H+ (R05314, EC 1.3.1.68). Catalysed by dihydroxycyclohexadiene carboxylate dehydrogenase: benD.
7. New starting compound: m-Methylbenzoate <=> 1,6-Dihydroxy-5-methylcyclohexa-2,4-dienecarboxylate. m-Methylbenzoate + NADH + Oxygen + H+ <=> 1,6-Dihydroxy-5-methylcyclohexa-2,4-dienecarboxylate + NAD+ (R05665, EC 1.14.12.-). Catalysed by benzoate/toluate 1,2-dioxygenase subunit alpha: benA; benzoate/toluate 1,2-dioxygenase subunit beta: benB; benzoate/toluate 1,2-dioxygenase reductase component: benC.
8. 1,6-Dihydroxy-5-methylcyclohexa-2,4-dienecarboxylate <=> 2,3-Dihydroxytoluene. 1,6-Dihydroxy-5-methylcyclohexa-2,4-dienecarboxylate + NAD+ <=> 2,3-Dihydroxytoluene + CO2 + NADH + H+ (R05309, EC 1.3.1.-). Catalysed by dihydroxycyclohexadiene carboxylate dehydrogenase: benD.

[Reaction sequence 19]
1. GTP <=> Formamidopyrimidine nucleoside triphosphate. Reaction R00428 (folE), as in step 1 of reaction sequence 5.
2. Formamidopyrimidine nucleoside triphosphate <=> 2,5-Diaminopyrimidine nucleoside triphosphate. Reaction R05046 (folE), as in step 2 of reaction sequence 5.
3. 2,5-Diaminopyrimidine nucleoside triphosphate <=> 2,5-Diamino-6-(5'-triphosphoryl-3',4'-trihydroxy-2'-oxopentyl)-amino-4-oxopyrimidine. Reaction R05048 (folE), as in step 3 of reaction sequence 5.
4. 2,5-Diamino-6-(5'-triphosphoryl-3',4'-trihydroxy-2'-oxopentyl)-amino-4-oxopyrimidine <=> 7,8-Dihydroneopterin 3'-triphosphate. Reaction R04639 (folE), as in step 4 of reaction sequence 5.
5. 7,8-Dihydroneopterin 3'-triphosphate <=> 6-Carboxy-5,6,7,8-tetrahydropterin. 7,8-Dihydroneopterin 3'-triphosphate + H2O <=> 6-Carboxy-5,6,7,8-tetrahydropterin + Acetaldehyde + Triphosphate (R09959, EC 4.1.2.50). Catalysed by 6-pyruvoyltetrahydropterin/6-carboxytetrahydropterin synthase: PDMSB3_0116.
6. 6-Carboxy-5,6,7,8-tetrahydropterin <=> 7-Carboxy-7-carbaguanine. 6-Carboxy-5,6,7,8-tetrahydropterin <=> 7-Carboxy-7-carbaguanine + Ammonia (R10002, EC 4.3.99.3). Catalysed by 7-carboxy-7-deazaguanine synthase: queE (PDMSB3_0115).
7. 7-Carboxy-7-carbaguanine <=> 7-Cyano-7-carbaguanine. 2 ATP + Ammonia + 7-Carboxy-7-carbaguanine <=> 2 AMP + 2 Diphosphate + 7-Cyano-7-carbaguanine (R09978, EC 6.3.4.20). Catalysed by 7-cyano-7-deazaguanine synthase: queC (PDMSB3_0114).
8. 7-Cyano-7-carbaguanine <=> 7-Aminomethyl-7-carbaguanine. 7-Aminomethyl-7-carbaguanine + 2 NADP+ <=> 7-Cyano-7-carbaguanine + 2 NADPH + 2 H+ (R07605, EC 1.7.1.13). Catalysed by 7-cyano-7-deazaguanine reductase: queF (PDMSB3_0479).

[Reaction sequence 20]
1. Phosphoenolpyruvate + D-Erythrose 4-phosphate <=> 2-Dehydro-3-deoxy-D-arabino-heptonate 7-phosphate. Phosphoenolpyruvate + D-Erythrose 4-phosphate + H2O <=> 2-Dehydro-3-deoxy-D-arabino-heptonate 7-phosphate + Orthophosphate (R01826, EC 2.5.1.54). Catalysed by 3-deoxy-7-phosphoheptulonate synthase: aroG (PDMSB3_0568), aroG (PDMSB3_2197.1).

This pathway is Metabolic pathways - Paraburkholderia dioscoreae.
KEGG pathway pdio01100
